One subsystem of Zea_mays_SEED_model (pascalschlaepferprivate/fba_model_tests), a genome-scale metabolic model of an organism or community that the file does not name: 4 reactions.
The model file names no subsystems; reactions are grouped by the subsystem or pathway that their identifiers have in BiGG, VMH, KEGG or MetaCyc, so a group may be only a fragment of its pathway.

1. acetohydroxy acid reductoisomerase d0, EC 1.1.1.86
   NADP + 2,3-dihydroxy-isovalerate <=> NADPH + H+ + (2S)-2-hydroxy-2-methyl-3-oxobutanoate  (stroma_0)
   Genes: unknown gene

2. 2,3-dihydroxy-3-methylvalerate dehydrogenase (isomerizing), EC 1.1.1.86
   NADP + 2,3-Dihydroxy-3-methylvalerate <=> NADPH + H+ + 2-Aceto-2-hydroxybutanoate  (stroma_0)
   Genes: unknown gene

3. alpha beta dihydroxyisovalerate dehydratase, EC 4.2.1.9
   2,3-dihydroxy-isovalerate => H2O + 3-Methyl-2-oxobutanoate  (cytosol_0)
   Genes: unknown gene

4. alpha beta dihydroxyisovalerate dehydratase d0, EC 4.2.1.9
   2,3-dihydroxy-isovalerate => H2O + 3-Methyl-2-oxobutanoate  (stroma_0)
   Genes: unknown gene

Subsystem: superpathway of branched chain amino acid biosynthesis